Glycolysis / Gluconeogenesis in Streptococcus equi subsp. zooepidemicus (strain MGCS10565)
Subsystem of Path2Models BMID000000142049, a genome-scale metabolic model of Streptococcus equi subsp. zooepidemicus (strain MGCS10565). It holds 43 reactions and 33 genes.
The model assigns no subsystems; reactions are grouped by the KEGG pathway of their KEGG reaction, so a group may be only a fragment of its pathway. Arrows are two-way because the pipeline did not curate directions.

1. D-fructose-1,6-bisphosphate D-glyceraldehyde-3-phosphate-lyase (glycerone-phosphate-forming), EC 4.1.2.13
   D-fructofuranose 1,6-bisphosphate(4-) <=> D-glyceraldehyde 3-phosphate + glycerone phosphate  (intracellular)
   Genes: Sez_1717

2. D-glyceraldehyde-3-phosphate:NAD+ oxidoreductase (phosphorylating), EC 1.2.1.12, 1.2.1.13, 1.2.1.59
   H(+) + NADH(2-) + 3-phosphonato-D-glyceroyl phosphate(4-) <=> D-glyceraldehyde 3-phosphate + NAD(+) + phosphate  (intracellular)
   Genes: Sez_0270

3. D-glyceraldehyde-3-phosphate aldose-ketose-isomerase, EC 5.3.1.1
   glycerone phosphate <=> D-glyceraldehyde 3-phosphate  (intracellular)
   Genes: Sez_1321

4. D-glyceraldehyde 3-phosphate:NADP+ oxidoreductase, EC 1.2.1.9
   H2O + NADP(+) + D-glyceraldehyde 3-phosphate <=> 2 H(+) + 3-phospho-D-glycerate + NADPH  (intracellular)
   Genes: Sez_0766

5. 2-Phospho-D-glycerate 2,3-phosphomutase, EC 5.4.2.1, 5.4.2.4
   3-phospho-D-glycerate <=> 2-phospho-D-glycerate  (intracellular)
   Genes: Sez_0397 or Sez_0635 or Sez_0705 or Sez_1804

6. 2-phospho-D-glycerate hydro-lyase (phosphoenolpyruvate-forming), EC 4.2.1.11
   H2O + phosphoenolpyruvate <=> 2-phospho-D-glycerate  (intracellular)
   Genes: Sez_0774

7. ATP:3-phospho-D-glycerate 1-phosphotransferase, EC 2.7.2.3
   3-phosphonato-D-glyceroyl phosphate(4-) + ADP <=> 3-phospho-D-glycerate + ATP  (intracellular)
   Genes: Sez_0272

8. D-glyceraldehyde-3-phosphate:ferredoxin oxidoreductase, EC 1.2.7.5, 1.2.7.6
   2 H(+) + 3-phospho-D-glycerate + 2 reduced ferredoxin <=> 2 oxidized ferredoxin + H2O + D-glyceraldehyde 3-phosphate  (intracellular)
   Genes: Sez_0766

9. D-glyceraldehyde-3-phosphate:NADP+ oxidoreductase (phosphorylating), EC 1.2.1.13, 1.2.1.59
   H(+) + 3-phosphonato-D-glyceroyl phosphate(4-) + NADPH <=> NADP(+) + D-glyceraldehyde 3-phosphate + phosphate  (intracellular)
   Genes: Sez_0270

10. Ethanol:NADP+ oxidoreductase, EC 1.1.1.1, 1.1.1.184, 1.1.1.191, 1.1.1.2, 1.1.1.21, 1.1.1.215, 1.1.1.263, 1.1.1.265, 1.1.1.283, 1.1.1.71, 1.1.1.72, 1.1.1.79, 1.1.1.91
   H(+) + NADPH + acetaldehyde <=> ethanol + NADP(+)  (intracellular)
   Genes: Sez_0043 or Sez_0045 or Sez_0046

11. ethanol:NAD+ oxidoreductase, EC 1.1.1.1, 1.1.1.6, 1.1.1.71, 1.1.1.78
   H(+) + NADH(2-) + acetaldehyde <=> ethanol + NAD(+)  (intracellular)
   Genes: Sez_0043 or Sez_0045 or Sez_0046

12. ethanol:cytochrome c oxidoreductase, EC 1.1.2.8
   2 H(+) + 2 ferrocytochrome c + acetaldehyde <=> 2 ferricytochrome c + ethanol  (intracellular)
   Genes: Sez_0043 or Sez_0045 or Sez_0046

13. ethanol:cytochrome c oxidoreductase, EC 1.1.2.7
   2 H(+) + 2 a reduced cytochrome cL + acetaldehyde <=> ethanol + 2 Cytochrome cL  (intracellular)
   Genes: Sez_0043 or Sez_0045 or Sez_0046

14. (S)-Lactate:NAD+ oxidoreductase, EC 1.1.1.27
   H(+) + NADH(2-) + pyruvate <=> (S)-lactate + NAD(+)  (intracellular)
   Genes: Sez_1022

15. enzyme N6-(dihydrolipoyl)lysine:NAD+ oxidoreductase, EC 1.8.1.4
   H(+) + NADH(2-) + Enzyme N6-(lipoyl)lysine <=> dihydrolipoylprotein + NAD(+)  (intracellular)
   Genes: Sez_1219 or Sez_1220 or Sez_1221 or Sez_1222

16. acetyl-CoA:enzyme N6-(dihydrolipoyl)lysine S-acetyltransferase, EC 2.3.1.12
   dihydrolipoylprotein + acetyl-CoA(4-) <=> CoA + [Dihydrolipoyllysine-residue acetyltransferase] S-acetyldihydrolipoyllysine  (intracellular)
   Genes: Sez_1220 or Sez_1219 or Sez_1221 or Sez_1222

17. R03270, EC 1.2.4.1
   H(+) + [Dihydrolipoyllysine-residue acetyltransferase] S-acetyldihydrolipoyllysine + Thiamine diphosphate <=> 2-Hydroxyethyl-ThPP + Enzyme N6-(lipoyl)lysine  (intracellular)
   Genes: Sez_1221 or Sez_1222 or Sez_1219 or Sez_1220

18. pyruvate:thiamin diphosphate acetaldehydetransferase (decarboxylating), EC 1.2.4.1, 2.2.1.6, 4.1.1.1
   H(+) + H(+) + pyruvate + Thiamine diphosphate <=> CO(2) + 2-Hydroxyethyl-ThPP  (intracellular)
   Genes: Sez_1221 or Sez_1222 or Sez_1219 or Sez_1220

19. pyruvate:ferredoxin 2-oxidoreductase (CoA-acetylating), EC 1.2.7.-, 1.2.7.1
   H(+) + CO(2) + reduced ferredoxin + acetyl-CoA(4-) <=> CoA + oxidized ferredoxin + pyruvate  (intracellular)
   Genes: Sez_0326 or Sez_1219 or Sez_1220 or Sez_1221 or Sez_1222 or Sez_1808

20. ATP:pyruvate 2-O-phosphotransferase, EC 2.7.1.40
   pyruvate + ATP <=> H(+) + ADP + phosphoenolpyruvate  (intracellular)
   Genes: Sez_0882 or Sez_1070

21. ATP:oxaloacetate carboxy-lyase (transphosphorylating;phosphoenolpyruvate-forming), EC 4.1.1.49
   CO(2) + ADP + phosphoenolpyruvate <=> ATP + oxaloacetate  (intracellular)
   Genes: Sez_0714

22. GTP:oxaloacetate carboxy-lyase (adding GTP;phosphoenolpyruvate-forming), EC 4.1.1.32
   H(+) + oxaloacetate + GTP <=> CO(2) + GDP(2-) + phosphoenolpyruvate  (intracellular)
   Genes: Sez_0714

23. ITP:oxaloacetate carboxy-lyase (adding ITP; phosphoenolpyruvate-forming), EC 4.1.1.32, 4.1.1.49
   H(+) + CO(2) + phosphoenolpyruvate + IDP <=> ITP(3-) + oxaloacetate  (intracellular)
   Genes: Sez_0714

24. ATP:D-fructose-6-phosphate 1-phosphotransferase, EC 2.7.1.11
   H(+) + D-fructofuranose 1,6-bisphosphate(4-) + ADP <=> ATP + beta-D-fructofuranose 6-phosphate(2-)  (intracellular)
   Genes: Sez_0881

25. alpha-D-Glucose 6-phosphate ketol-isomerase, EC 5.3.1.9
   beta-D-fructofuranose 6-phosphate(2-) <=> alpha-D-glucose 6-phosphate(2-)  (intracellular)
   Genes: Sez_0203

26. Protein-N(pai)-phosphohistidine:sugar N(pai)-phosphotransferase, EC 2.7.1.69
   2 H(+) + alpha-D-glucose 6-phosphate(2-) + Protein histidine <=> D-glucopyranose + Protein N(pi)-phospho-L-histidine  (intracellular)
   Genes: Sez_0242 or Sez_0243 or Sez_1783

27. Protein-N(pai)-phosphohistidine:sugar N(pai)-phosphotransferase, EC 2.7.1.69
   2 H(+) + arbutin 6-phosphate + Protein histidine <=> hydroquinone O-beta-D-glucopyranoside + Protein N(pi)-phospho-L-histidine  (intracellular)
   Genes: Sez_0243 or Sez_1783

28. Protein-N(pai)-phosphohistidine:sugar N(pai)-phosphotransferase, EC 2.7.1.69
   2 H(+) + salicin-6-phosphate + Protein histidine <=> salicin + Protein N(pi)-phospho-L-histidine  (intracellular)
   Genes: Sez_0243 or Sez_1783

29. alpha-D-Glucose 1-phosphate 1,6-phosphomutase, EC 5.4.2.10, 5.4.2.2, 5.4.2.5, 5.4.2.6, 5.4.2.8
   alpha-D-glucose 6-phosphate(2-) <=> alpha-D-glucose 1-phosphate(2-)  (intracellular)
   Genes: Sez_0941

30. alpha-D-Glucose 6-phosphate ketol-isomerase, EC 5.1.3.15, 5.3.1.9
   alpha-D-glucose 6-phosphate(2-) <=> beta-D-glucose 6-phosphate(2-)  (intracellular)
   Genes: Sez_0203

31. D-glucose-6-phosphate aldose-ketose-isomerase, EC 5.3.1.9
   beta-D-fructofuranose 6-phosphate(2-) <=> beta-D-glucose 6-phosphate(2-)  (intracellular)
   Genes: Sez_0203

32. ATP:beta-D-glucose 6-phosphotransferase, EC 2.7.1.1, 2.7.1.2
   H(+) + beta-D-glucose 6-phosphate(2-) + ADP <=> beta-D-glucose + ATP  (intracellular)
   Genes: Sez_0587

33. D-glucose 1-epimerase, EC 5.1.3.3
   beta-D-glucose <=> alpha-D-glucose  (intracellular)
   Genes: Sez_1744

34. ATP:alpha-D-glucose 6-phosphotransferase, EC 2.7.1.1, 2.7.1.2
   H(+) + alpha-D-glucose 6-phosphate(2-) + ADP <=> ATP + alpha-D-glucose  (intracellular)
   Genes: Sez_0587

35. alpha-D-Glucose 6-phosphate phosphohydrolase, EC 3.1.3.9
   H2O + alpha-D-glucose 6-phosphate(2-) <=> phosphate + alpha-D-glucose  (intracellular)
   Genes: Sez_0587

36. Polyphosphate:D-glucose 6-phosphotransferase, EC 2.7.1.63
   an oligophosphate + alpha-D-glucose <=> an oligophosphate + alpha-D-glucose 6-phosphate(2-)  (intracellular)
   Genes: Sez_0587

37. Polyphosphate:D-glucose 6-phosphotransferase, EC 2.7.1.63
   beta-D-glucose + an oligophosphate <=> an oligophosphate + beta-D-glucose 6-phosphate(2-)  (intracellular)
   Genes: Sez_0587

38. Arbutin 6-phosphate glucohydrolase, EC 3.2.1.86
   H2O + arbutin 6-phosphate <=> hydroquinone + beta-D-glucose 6-phosphate(2-)  (intracellular)
   Genes: Sez_1374 or Sez_1506

39. Salicin 6-phosphate glucohydrolase, EC 3.2.1.86
   H2O + salicin-6-phosphate <=> salicyl alcohol + beta-D-glucose 6-phosphate(2-)  (intracellular)
   Genes: Sez_1374 or Sez_1506

40. ADP:D-glucose 6-phosphotransferase, EC 2.7.1.147
   H(+) + AMP + beta-D-glucose 6-phosphate(2-) <=> beta-D-glucose + ADP  (intracellular)
   Genes: Sez_0587

41. ADP:D-glucose 6-phosphotransferase, EC 2.7.1.147
   H(+) + AMP + alpha-D-glucose 6-phosphate(2-) <=> ADP + alpha-D-glucose  (intracellular)
   Genes: Sez_0587

42. D-Fructose-1,6-bisphosphate 1-phosphohydrolase, EC 3.1.3.11
   H2O + D-fructofuranose 1,6-bisphosphate(4-) <=> beta-D-fructofuranose 6-phosphate(2-) + phosphate  (intracellular)
   Genes: Sez_0881

43. ADP:D-fructose-6-phosphate 1-phosphotransferase, EC 2.7.1.146
   H(+) + AMP + D-fructofuranose 1,6-bisphosphate(4-) <=> ADP + beta-D-fructofuranose 6-phosphate(2-)  (intracellular)
   Genes: Sez_0881